Transport, Inner Membrane in an organism or community that the file does not name (part 1 of 2)
Subsystem of SRR9206388.asm1 (Gibbons-Lab/2021_microbiome_course_data), a genome-scale metabolic model of an organism or community that the file does not name. It holds 204 reactions and 79 genes.
The model file names no subsystems; reactions are grouped by the subsystem or pathway that their identifiers have in BiGG, VMH, KEGG or MetaCyc, so a group may be only a fragment of its pathway.

reaction | equation | compartment | EC | gene rule | PMID
12DGR140tipp: 1,2 diacylglycerol transport via flipping (periplasm to cytoplasm, n-C14:0) | 1,2-Diacyl-sn-glycerol (ditetradecanoyl, n-C14:0) [periplasm] => 1,2-Diacyl-sn-glycerol (ditetradecanoyl, n-C14:0) [cytosol] | several | - | - | -
12DGR141tipp: 1,2 diacylglycerol transport via flipping (periplasm to cytoplasm, n-C14:1) | 1,2-Diacyl-sn-glycerol (ditetradec-7-enoyl, n-C14:1) [periplasm] => 1,2-Diacyl-sn-glycerol (ditetradec-7-enoyl, n-C14:1) [cytosol] | several | - | - | -
12DGR160tipp: 1,2 diacylglycerol transport via flipping (periplasm to cytoplasm, n-C16:0) | 1,2-Diacyl-sn-glycerol (dihexadecanoyl, n-C16:0) [periplasm] => 1,2-Diacyl-sn-glycerol (dihexadecanoyl, n-C16:0) [cytosol] | several | - | - | -
12DGR161tipp: 1,2 diacylglycerol transport via flipping (periplasm to cytoplasm, n-C16:1) | 1,2-Diacyl-sn-glycerol (dihexadec-9-enoyl, n-C16:1) [periplasm] => 1,2-Diacyl-sn-glycerol (dihexadec-9-enoyl, n-C16:1) [cytosol] | several | - | - | -
12DGR180tipp: 1,2 diacylglycerol transport via flipping (periplasm to cytoplasm, n-C18:0) | 1,2-Diacyl-sn-glycerol (dioctadecanoyl, n-C18:0) [periplasm] => 1,2-Diacyl-sn-glycerol (dioctadecanoyl, n-C18:0) [cytosol] | several | - | - | -
12DGR181tipp: 1,2 diacylglycerol transport via flipping (periplasm to cytoplasm, n-C18:1) | 1,2-Diacyl-sn-glycerol (dioctadec-11-enoyl, n-C18:1) [periplasm] => 1,2-Diacyl-sn-glycerol (dioctadec-11-enoyl, n-C18:1) [cytosol] | several | - | - | -
12PPDRtpp: (R)-Propane-1,2-diol facilitated transport (periplasm) | (R)-Propane-1,2-diol [periplasm] <=> (R)-Propane-1,2-diol [cytosol] | several | - | k141_164_134 | -
14GLUCANabcpp: 1,4-alpha-D-glucan transport via ABC system (periplasm) | 1,4-alpha-D-glucan [periplasm] + ATP [cytosol] + H2O [cytosol] => 1,4-alpha-D-glucan [cytosol] + ADP [cytosol] + H+ [cytosol] + Phosphate [cytosol] | several | - | k141_156_44 or k141_509_9 | -
25DKGLCNt2rpp: 2 5 diketo D gluconate transport via proton symport  reversible  periplasm | 2,5-diketo-D-gluconate [periplasm] + H+ [periplasm] => 2,5-diketo-D-gluconate [cytosol] + H+ [cytosol] | several | - | - | -
2AGPE140tipp: 2-Acyl-sn-glycero-3-phosphoethanolamine (n-C14:0) transporter via facilitated diffusion (periplasm) | 2-Acyl-sn-glycero-3-phosphoethanolamine (n-C14:0) [periplasm] => 2-Acyl-sn-glycero-3-phosphoethanolamine (n-C14:0) [cytosol] | several | - | - | -
2AGPE141tipp: 2-Acyl-sn-glycero-3-phosphoethanolamine (n-C14:1) transporter via facilitated diffusion (periplasm) | 2-Acyl-sn-glycero-3-phosphoethanolamine (n-C14:1) [periplasm] => 2-Acyl-sn-glycero-3-phosphoethanolamine (n-C14:1) [cytosol] | several | - | - | -
2AGPE160tipp: 2-Acyl-sn-glycero-3-phosphoethanolamine (n-C16:0) transporter via facilitated diffusion (periplasm) | 2-Acyl-sn-glycero-3-phosphoethanolamine (n-C16:0) [periplasm] => 2-Acyl-sn-glycero-3-phosphoethanolamine (n-C16:0) [cytosol] | several | - | - | -
2AGPE161tipp: 2-Acyl-sn-glycero-3-phosphoethanolamine (n-C16:1) transporter via facilitated diffusion (periplasm) | 2-Acyl-sn-glycero-3-phosphoethanolamine (n-C16:1) [periplasm] => 2-Acyl-sn-glycero-3-phosphoethanolamine (n-C16:1) [cytosol] | several | - | - | -
2AGPE180tipp: 2-Acyl-sn-glycero-3-phosphoethanolamine (n-C18:0) transporter via facilitated diffusion (periplasm) | 2-Acyl-sn-glycero-3-phosphoethanolamine (n-C18:0) [periplasm] => 2-Acyl-sn-glycero-3-phosphoethanolamine (n-C18:0) [cytosol] | several | - | - | -
2AGPE181tipp: 2-Acyl-sn-glycero-3-phosphoethanolamine (n-C18:1) transporter via facilitated diffusion (periplasm) | 2-Acyl-sn-glycero-3-phosphoethanolamine (n-C18:1) [periplasm] => 2-Acyl-sn-glycero-3-phosphoethanolamine (n-C18:1) [cytosol] | several | - | - | -
2AGPG120tipp: 2-Acyl-sn-glycero-3-phosphoglycerol (n-C12:0) transporter via facilitated diffusion (periplasm) | 2-Acyl-sn-glycero-3-phosphoglycerol (n-C12:0) [periplasm] => 2-Acyl-sn-glycero-3-phosphoglycerol (n-C12:0) [cytosol] | several | - | - | -
2AGPG140tipp: 2-Acyl-sn-glycero-3-phosphoglycerol (n-C14:0) transporter via facilitated diffusion (periplasm) | 2-Acyl-sn-glycero-3-phosphoglycerol (n-C14:0) [periplasm] => 2-Acyl-sn-glycero-3-phosphoglycerol (n-C14:0) [cytosol] | several | - | - | -
2AGPG141tipp: 2-Acyl-sn-glycero-3-phosphoglycerol (n-C14:1) transporter via facilitated diffusion (periplasm) | 2-Acyl-sn-glycero-3-phosphoglycerol (n-C14:1) [periplasm] => 2-Acyl-sn-glycero-3-phosphoglycerol (n-C14:1) [cytosol] | several | - | - | -
2AGPG181tipp: 2-Acyl-sn-glycero-3-phosphoglycerol (n-C18:1) transporter via facilitated diffusion (periplasm) | 2-Acyl-sn-glycero-3-phosphoglycerol (n-C18:1) [periplasm] => 2-Acyl-sn-glycero-3-phosphoglycerol (n-C18:1) [cytosol] | several | - | - | -
ACGAptspp: N-Acetyl-D-glucosamine transport via PEP:Pyr PTS  (periplasm) | N-Acetyl-D-glucosamine [periplasm] + Phosphoenolpyruvate [cytosol] => N-Acetyl-D-glucosamine 6-phosphate [cytosol] + Pyruvate [cytosol] | several | - | k141_286_59 | -
ACt2ipp: Acetate transport out via proton symport (periplasm) | Acetate [periplasm] + H+ [periplasm] => Acetate [cytosol] + H+ [cytosol] | several | - | - | -
ADEt2rpp: Adenine transport via proton symport (reversible) (periplasm) | Adenine [periplasm] + H+ [periplasm] => Adenine [cytosol] + H+ [cytosol] | several | - | k141_609_114 | -
ADNt2pp: Adenosine transport in via proton symport (periplasm) | Adenosine [periplasm] + H+ [periplasm] => Adenosine [cytosol] + H+ [cytosol] | several | - | k141_164_228 | -
AEPabcpp: AEP transport via ABC system periplasm | 2-Aminoethylphosphonate [periplasm] + ATP [cytosol] + H2O [cytosol] => 2-Aminoethylphosphonate [cytosol] + ADP [cytosol] + H+ [cytosol] + Phosphate [cytosol] | several | - | k141_339_12 | -
ALAALAabcpp: D-alanyl-D-alanine (DalaDala) transport via ABC system (periplasm) | D-Alanyl-D-alanine [periplasm] + ATP [cytosol] + H2O [cytosol] => ADP [cytosol] + D-Alanyl-D-alanine [cytosol] + H+ [cytosol] + Phosphate [cytosol] | several | - | k141_109_137 | -
ALAabcpp: L-alanine transport via ABC system (periplasm) | L-Alanine [periplasm] + ATP [cytosol] + H2O [cytosol] => ADP [cytosol] + L-Alanine [cytosol] + H+ [cytosol] + Phosphate [cytosol] | several | - | k141_339_10 or k141_7_30 or (k141_286_141 and k141_339_10) or (k141_339_10 and k141_390_3) | -
ALAt4pp: L-alanine transport in via sodium symport (periplasm) | L-Alanine [periplasm] + Sodium [periplasm] => L-Alanine [cytosol] + Sodium [cytosol] | several | - | k141_609_111 | -
APCtpp: Ampicilin transport  periplasm | Ampicillin [periplasm] => Ampicillin [cytosol] | several | - | - | -
ARBt2rpp: L-arabinose transport via proton symport (periplasm) | L-Arabinose [periplasm] + H+ [periplasm] => L-Arabinose [cytosol] + H+ [cytosol] | several | - | k141_634_103 | -
ASPabcpp: L-aspartate transport via ABC system (periplasm) | L-Aspartate [periplasm] + ATP [cytosol] + H2O [cytosol] => ADP [cytosol] + L-Aspartate [cytosol] + H+ [cytosol] + Phosphate [cytosol] | several | 3.6.3.21 | k141_339_12 or k141_644_229 | -
ASPtpp: L-aspartate uptake via facillitated diffusion | L-Aspartate [periplasm] <=> L-Aspartate [cytosol] | several | - | k141_408_73 | -
SUCASPtpp: Succinate:aspartate antiporter (periplasm) | L-Aspartate [periplasm] + Succinate [cytosol] <=> L-Aspartate [cytosol] + Succinate [periplasm] | several | - | k141_487_93 | -
SUCCt1pp: Succinate transport via diffusion in (periplasm) | Succinate [periplasm] <=> Succinate [cytosol] | several | - | k141_408_73 | -
SUCFUMtpp: Succinate:fumarate antiporter (periplasm) | Fumarate [periplasm] + Succinate [cytosol] <=> Fumarate [cytosol] + Succinate [periplasm] | several | - | k141_487_93 | -
FUMt1pp: Fumarate transport via diffusion in (periplasm) | Fumarate [periplasm] <=> Fumarate [cytosol] | several | - | k141_408_73 | -
SUCCt2_3pp: Succintate transport via proton symport (3 H) (periplasm) | 3 H+ [periplasm] + Succinate [periplasm] => 3 H+ [cytosol] + Succinate [cytosol] | several | - | k141_487_93 | -
SUCMALtpp: Succinate:malate antiporter (periplasm) | L-Malate [periplasm] + Succinate [cytosol] <=> L-Malate [cytosol] + Succinate [periplasm] | several | - | k141_487_93 | -
SUCTARTtpp: Succinate:D-tartrate antiporter (periplasm) | Succinate [cytosol] + D-tartrate [periplasm] <=> Succinate [periplasm] + D-tartrate [cytosol] | several | - | k141_487_93 | -
TARTRDtpp: D Tartrate facilitated transport periplasm | D-tartrate [periplasm] <=> D-tartrate [cytosol] | several | - | k141_466_83 | -
ASPt2_3pp: L-asparate transport via proton symport (3 H) (periplasm) | L-Aspartate [periplasm] + 3 H+ [periplasm] => L-Aspartate [cytosol] + 3 H+ [cytosol] | several | - | k141_487_93 | -
BZt1pp: Benzoate transport in via proton symport (periplasm) | Benzoate [periplasm] + H+ [periplasm] => Benzoate [cytosol] + H+ [cytosol] | several | - | - | -
CA2abcpp: Calcium transport via ABC system (periplasm) | ATP [cytosol] + Calcium [periplasm] + H2O [cytosol] => ADP [cytosol] + Calcium [cytosol] + H+ [cytosol] + Phosphate [cytosol] | several | 3.6.3.8 | k141_375_10 or k141_390_78 or k141_516_15 | -
CGLYabcpp: L-Cysteinylglycine (Cys-Gly) transport via ABC system (periplasm) | ATP [cytosol] + Cys Gly [periplasm] + H2O [cytosol] => ADP [cytosol] + Cys Gly [cytosol] + H+ [cytosol] + Phosphate [cytosol] | several | - | k141_109_137 | -
CHLabcpp: Choline transport via ABC system (periplasm) | ATP [cytosol] + Choline [periplasm] + H2O [cytosol] => ADP [cytosol] + Choline [cytosol] + H+ [cytosol] + Phosphate [cytosol] | several | - | k141_432_9 or (k141_432_10 and k141_432_9) | -
CMt2ppi: Chloramphenicol transport via diffusion  periplasm to cytosol | Chloramphenicol [periplasm] => Chloramphenicol [cytosol] | several | - | - | -
CO2tpp: CO2 transporter via diffusion (periplasm) | CO2 [periplasm] <=> CO2 [cytosol] | several | - | none (spontaneous) | -
CTBTabcpp: Crotonobetaine transport via ABC system (periplasm) | ATP [cytosol] + Crotonobetaine [periplasm] + H2O [cytosol] => ADP [cytosol] + Crotonobetaine [cytosol] + H+ [cytosol] + Phosphate [cytosol] | several | - | k141_432_10 and k141_432_9 | -
CTBTt2rpp: Cronobetaine outward transport (H+ antiport) | Crotonobetaine [periplasm] + H+ [periplasm] <=> Crotonobetaine [cytosol] + H+ [cytosol] | several | - | - | -
CUabcpp: Copper transport via ABC system (periplasm) | ATP [cytosol] + Copper [periplasm] + H2O [cytosol] => ADP [cytosol] + Copper [cytosol] + H+ [cytosol] + Phosphate [cytosol] | several | 3.6.3.4 | k141_390_3 or k141_654_54 | -
CYTDt2pp: Cytidine transport in via proton symport (periplasm) | Cytidine [periplasm] + H+ [periplasm] => Cytidine [cytosol] + H+ [cytosol] | several | - | k141_164_228 | -
Cotpp: Co transport via diffusion (periplasm to cytosol) | Carbon monoxide [periplasm] <=> Carbon monoxide [cytosol] | several | - | none (spontaneous) | -
DADNt2pp: Deoxyadenosine transport in via proton symport (periplasm) | Deoxyadenosine [periplasm] + H+ [periplasm] => Deoxyadenosine [cytosol] + H+ [cytosol] | several | - | k141_164_228 | -
DALAabcpp: D-alanine transport via ABC peptide transporter | D-Alanine [periplasm] + ATP [cytosol] + H2O [cytosol] => ADP [cytosol] + D-Alanine [cytosol] + H+ [cytosol] + Phosphate [cytosol] | several | - | - | -
DALAt2pp: D-alanine transport in via proton symport (periplasm) | D-Alanine [periplasm] + H+ [periplasm] => D-Alanine [cytosol] + H+ [cytosol] | several | - | - | -
DCYTt2pp: Deoxycytidine transport in via proton symport (periplasm) | Deoxycytidine [periplasm] + H+ [periplasm] => Deoxycytidine [cytosol] + H+ [cytosol] | several | - | k141_164_228 | -
DGSNt2pp: Deoxyguanosine transport in via proton symport (periplasm) | Deoxyguanosine [periplasm] + H+ [periplasm] => Deoxyguanosine [cytosol] + H+ [cytosol] | several | - | k141_164_228 | -
DINSt2pp: Deoxyinosine transport in via proton symport (periplasm) | Deoxyinosine [periplasm] + H+ [periplasm] => Deoxyinosine [cytosol] + H+ [cytosol] | several | - | k141_164_228 | -
DRIBtpp: Deoxy D ribose transport via proton symport periplasm | Deoxyribose [periplasm] + H+ [periplasm] => Deoxyribose [cytosol] + H+ [cytosol] | several | - | k141_390_120 | -
DURIt2pp: Deoxyuridine transport in via proton symport (periplasm) | Deoxyuridine [periplasm] + H+ [periplasm] => Deoxyuridine [cytosol] + H+ [cytosol] | several | - | k141_164_228 | -
DXYLUDtpp: 1-deoxy-d-xyluose transport | 1-deoxy-D-xylulose [periplasm] + H+ [periplasm] => 1-deoxy-D-xylulose [cytosol] + H+ [cytosol] | several | - | - | -
D_LACt2pp: D-lactate transport via proton symport (periplasm) | H+ [periplasm] + D-Lactate [periplasm] => H+ [cytosol] + D-Lactate [cytosol] | several | - | k141_156_68 | -
ETHAt2pp: Ethanolamine transport in via proton symport | Ethanolamine [periplasm] + H+ [periplasm] => Ethanolamine [cytosol] + H+ [cytosol] | several | - | k141_644_142 | -
ETOHtrpp: Ethanol reversible transport via diffusion (periplasm) | Ethanol [periplasm] <=> Ethanol [cytosol] | several | - | none (spontaneous) | -
FACOAL40It2pp: Fatty-acid--CoA ligase (isobutanoate transport via vectoral Co-A coupling) | ATP [cytosol] + Coenzyme A [cytosol] + H+ [periplasm] + Isobutyrate [periplasm] => AMP [cytosol] + H+ [cytosol] + Isobutyryl-CoA [cytosol] + Diphosphate [cytosol] | several | - | k141_644_264 | -
FACOAL40t2pp: Fatty-acid--CoA ligase (butanoate transport via vectoral Co-A coupling) | ATP [cytosol] + Butyrate (n-C4:0) [periplasm] + Coenzyme A [cytosol] + H+ [periplasm] => AMP [cytosol] + Butanoyl-CoA [cytosol] + H+ [cytosol] + Diphosphate [cytosol] | several | - | k141_644_264 | -
FACOAL50It2pp: Fatty-acid--CoA ligase (isovalerate transport via vectoral Co-A coupling) | 3-Methylbutanoic acid [periplasm] + ATP [cytosol] + Coenzyme A [cytosol] + H+ [periplasm] => AMP [cytosol] + H+ [cytosol] + Isovaleryl-CoA [cytosol] + Diphosphate [cytosol] | several | - | k141_644_264 | -
FACOAL50t2pp: Fatty-acid--CoA ligase (pentanoate / valerate transport via vectoral Co-A coupling) | ATP [cytosol] + Coenzyme A [cytosol] + H+ [periplasm] + Pentanoate [periplasm] => AMP [cytosol] + H+ [cytosol] + Diphosphate [cytosol] + Pentanoyl-CoA [cytosol] | several | - | k141_287_61 or k141_644_264 | -
FE3Gabcpp: Iron (III) transport via ABC system (GTP) (periplasm) | Iron (Fe3+) [periplasm] + GTP [cytosol] + H2O [cytosol] => Iron (Fe3+) [cytosol] + GDP [cytosol] + H+ [cytosol] + Phosphate [cytosol] | several | - | k141_466_46 | -
FEENTER2tpp: Enterochelin transport2 via ABC system periplasm | ATP [cytosol] + Enterochelin [cytosol] + H2O [cytosol] => ADP [cytosol] + Enterochelin [periplasm] + H+ [cytosol] + Phosphate [cytosol] | several | - | k141_432_209 or k141_432_210 | -
FRUpts2pp: Fructose transport via PEP:Pyr PTS (f6p generating) (periplasm) | D-Fructose [periplasm] + Phosphoenolpyruvate [cytosol] => D-Fructose 6-phosphate [cytosol] + Pyruvate [cytosol] | several | - | k141_286_59 | -
FRUptspp: D-fructose transport via PEP:Pyr PTS (periplasm) | D-Fructose [periplasm] + Phosphoenolpyruvate [cytosol] => D-Fructose 1-phosphate [cytosol] + Pyruvate [cytosol] | several | - | k141_286_59 | -
FUCtpp: L-fucose transport via proton symport (periplasm) | L-Fucose [periplasm] + H+ [periplasm] => L-Fucose [cytosol] + H+ [cytosol] | several | - | k141_390_120 | -
FUMt2_3pp: Fumarate transport via proton symport (3 H) (periplasm) | Fumarate [periplasm] + 3 H+ [periplasm] => Fumarate [cytosol] + 3 H+ [cytosol] | several | - | k141_487_93 | -
GALURt2rpp: D-galacturonate transport via proton symport, reversible (periplasm) | D-Galacturonate [periplasm] + H+ [periplasm] => D-Galacturonate [cytosol] + H+ [cytosol] | several | - | k141_209_79 or k141_634_57 | -
GALabcpp: D-galactose transport via ABC system (periplasm) | ATP [cytosol] + D-Galactose [periplasm] + H2O [cytosol] => ADP [cytosol] + D-Galactose [cytosol] + H+ [cytosol] + Phosphate [cytosol] | several | 3.6.3.17 | k141_286_141 | -
GALt2pp: D-galactose transport in via proton symport (periplasm) | D-Galactose [periplasm] + H+ [periplasm] => D-Galactose [cytosol] + H+ [cytosol] | several | - | k141_634_103 | -
GLCURt2rpp: D-glucuronate transport via proton symport, reversible (periplasm) | D-Glucuronate [periplasm] + H+ [periplasm] => D-Glucuronate [cytosol] + H+ [cytosol] | several | - | k141_209_79 or k141_634_57 | -
GLCptspp: D-glucose transport via PEP:Pyr PTS (periplasm) | D-Glucose [periplasm] + Phosphoenolpyruvate [cytosol] => D-Glucose 6-phosphate [cytosol] + Pyruvate [cytosol] | several | - | k141_286_59 | -
GLCt2pp: D-glucose transport in via proton symport (periplasm) | D-Glucose [periplasm] + H+ [periplasm] => D-Glucose [cytosol] + H+ [cytosol] | several | - | k141_109_58 or k141_634_103 | -
GLNabcpp: L-glutamine transport via ABC system (periplasm) | ATP [cytosol] + L-Glutamine [periplasm] + H2O [cytosol] => ADP [cytosol] + L-Glutamine [cytosol] + H+ [cytosol] + Phosphate [cytosol] | several | 3.6.3.21 | k141_390_291 | -
GLUABUTt7pp: 4-aminobutyrate/glutamate antiport (periplasm) | 4-Aminobutanoate [cytosol] + L-Glutamate [periplasm] <=> 4-Aminobutanoate [periplasm] + L-Glutamate [cytosol] | several | - | k141_644_249 | -
GLUabcpp: L-glutamate transport via ABC system (periplasm) | ATP [cytosol] + L-Glutamate [periplasm] + H2O [cytosol] => ADP [cytosol] + L-Glutamate [cytosol] + H+ [cytosol] + Phosphate [cytosol] | several | 3.6.3.21 | k141_339_12 or k141_644_229 | -
GLYC3Pabcpp: Sn-Glycerol 3-phosphate transport via ABC system (periplasm) | ATP [cytosol] + Glycerol 3-phosphate [periplasm] + H2O [cytosol] => ADP [cytosol] + Glycerol 3-phosphate [cytosol] + H+ [cytosol] + Phosphate [cytosol] | several | 3.6.3.20 | k141_466_123 | -
GLYCLTt2rpp: Glycolate transport via proton symport, reversible (periplasm) | Glycolate [periplasm] + H+ [periplasm] => Glycolate [cytosol] + H+ [cytosol] | several | - | k141_156_68 | -
GLYCtpp: Glycerol transport via channel (periplasm) | Glycerol [cytosol] <=> Glycerol [periplasm] | several | - | k141_164_134 (can also be spontaneous) | -
GSNt2pp: Guanosine transport in via proton symport (periplasm) | Guanosine [periplasm] + H+ [periplasm] => Guanosine [cytosol] + H+ [cytosol] | several | - | k141_164_228 | -
GUAt2pp: Guanine transport in via proton symport (periplasm) | Guanine [periplasm] + H+ [periplasm] => Guanine [cytosol] + H+ [cytosol] | several | - | k141_609_114 | -
GUAtpp: Guanine transport via diffusion (periplasm) | Guanine [periplasm] <=> Guanine [cytosol] | several | - | k141_609_114 | -
H2Otpp: H2O transport via diffusion (periplasm) | H2O [periplasm] <=> H2O [cytosol] | several | - | k141_164_134 (can also be spontaneous) | -
H2tpp: Hydrogen transport diffusion (periplasm) | Hydrogen [periplasm] <=> Hydrogen [cytosol] | several | - | none (spontaneous) | -
HG2tppi: Mercury  Hg2  transport via diffusion  periplasm to cytoplasm | Mercury charged 2 [periplasm] => Mercury charged 2 [cytosol] | several | - | - | -
ILEabcpp: L-isoleucine transport via ABC system (periplasm) | ATP [cytosol] + H2O [cytosol] + L-Isoleucine [periplasm] => ADP [cytosol] + H+ [cytosol] + L-Isoleucine [cytosol] + Phosphate [cytosol] | several | - | k141_339_10 or k141_644_229 or (k141_286_141 and k141_339_10) or (k141_339_10 and k141_390_3) or (k141_339_10 and k141_7_30) | -
INDOLEt2pp: Indole transport via proton symport, irreversible (periplasm) | H+ [periplasm] + Indole [periplasm] => H+ [cytosol] + Indole [cytosol] | several | - | k141_390_63 or k141_609_82 or (k141_109_146 and k141_390_63) or (k141_390_63 and k141_432_241) or (k141_432_241 and k141_609_82) | -
INSt2pp: Inosine transport in via proton symport (periplasm) | H+ [periplasm] + Inosine [periplasm] => H+ [cytosol] + Inosine [cytosol] | several | - | k141_164_228 | -
LEUabcpp: L-leucine transport via ABC system (periplasm) | ATP [cytosol] + H2O [cytosol] + L-Leucine [periplasm] => ADP [cytosol] + H+ [cytosol] + L-Leucine [cytosol] + Phosphate [cytosol] | several | - | k141_339_10 or k141_644_229 or k141_7_30 or (k141_286_141 and k141_339_10) or (k141_339_10 and k141_390_3) or (k141_339_10 and k141_7_30) | -
L_LACt2rpp: L-lactate reversible transport via proton symport (periplasm) | H+ [periplasm] + L-Lactate [periplasm] => H+ [cytosol] + L-Lactate [cytosol] | several | - | k141_156_68 | -
MALTHXabcpp: Maltohexaose transport via ABC system (periplasm) | ATP [cytosol] + H2O [cytosol] + Maltohexaose [periplasm] => ADP [cytosol] + H+ [cytosol] + Maltohexaose [cytosol] + Phosphate [cytosol] | several | - | k141_156_44 or k141_509_9 | -
MALt2_3pp: Malate transport via proton symport (3 H) (periplasm) | 3 H+ [periplasm] + L-Malate [periplasm] => 3 H+ [cytosol] + L-Malate [cytosol] | several | - | k141_487_93 | -
MANGLYCptspp: 2-O-alpha-mannosyl-D-glycerate transport via PEP:Pyr PTS (periplasm) | 2(alpha-D-Mannosyl)-D-glycerate [periplasm] + Phosphoenolpyruvate [cytosol] => 2(alpha-D-Mannosyl-6-phosphate)-D-glycerate [cytosol] + Pyruvate [cytosol] | several | - | k141_286_59 | -
MCSNtpp: Cytosine transport in via proton symport  periplasm | 5-Methylcytosine [periplasm] + H+ [periplasm] => 5-Methylcytosine [cytosol] + H+ [cytosol] | several | - | - | -
MELIBt2pp: Melibiose transport in via symport (periplasm) | H+ [periplasm] + Melibiose [periplasm] => H+ [cytosol] + Melibiose [cytosol] | several | - | k141_634_22 | -
MEOHtrpp: Methanol reversible transport via diffusion (periplasm) | Methanol [periplasm] <=> Methanol [cytosol] | several | - | none (spontaneous) | -
METGLCURt2pp: 1-O-methyl-Beta-D-glucuronate transport via proton symport (periplasm) | H+ [periplasm] + 1-O-methyl-Beta-D-glucuronate [periplasm] => H+ [cytosol] + 1-O-methyl-Beta-D-glucuronate [cytosol] | several | - | k141_634_22 | -
METabcpp: L-methionine transport via ABC system (periplasm) | ATP [cytosol] + H2O [cytosol] + L-Methionine [periplasm] => ADP [cytosol] + H+ [cytosol] + L-Methionine [cytosol] + Phosphate [cytosol] | several | - | k141_482_7 or k141_644_229 or k141_654_176 or (k141_286_230 and k141_654_176) or (k141_286_231 and k141_654_176) | -
MGt2pp: Magnesium transport in via proton symport (periplasm) | H+ [periplasm] + Magnesium [periplasm] => H+ [cytosol] + Magnesium [cytosol] | several | - | k141_598_85 | -
M_XYLtpp: Passive diffusion | M-Xylene [periplasm] <=> M-Xylene [cytosol] | several | - | - | -
N2trpp: Nitrogen exchange, diffusion (periplasm) | Nitrogen [periplasm] <=> Nitrogen [cytosol] | several | - | - | -
NH4t3pp: Ammonia transport out via proton antiport | H+ [periplasm] + Ammonium [cytosol] => H+ [cytosol] + Ammonium [periplasm] | several | - | k141_654_167 | -
NO3abcpp: Nitrate transport via ABC system (periplasm) | ATP [cytosol] + H2O [cytosol] + Nitrate [periplasm] => ADP [cytosol] + H+ [cytosol] + Nitrate [cytosol] + Phosphate [cytosol] | several | 3.6.3.26 | k141_432_115 | -
ORNabcpp: Ornithine transport via ABC system (periplasm) | ATP [cytosol] + H2O [cytosol] + Ornithine [periplasm] => ADP [cytosol] + H+ [cytosol] + Ornithine [cytosol] + Phosphate [cytosol] | several | 3.6.3.21 | k141_339_12 or k141_390_127 | -
OXAtpp: OxalateH antiporter  periplasm | H+ [periplasm] + Oxalate [cytosol] => H+ [cytosol] + Oxalate [periplasm] | several | - | - | -
PA120abcpp: Phosphatidate transport via ABC system (n-C12:0, periplasm) | ATP [cytosol] + H2O [cytosol] + 1,2-didodecanoyl-sn-glycerol 3-phosphate [cytosol] => ADP [cytosol] + H+ [cytosol] + 1,2-didodecanoyl-sn-glycerol 3-phosphate [periplasm] + Phosphate [cytosol] | several | - | k141_390_96 | -
PA140abcpp: Phosphatidate transport via ABC system (n-C14:0, periplasm) | ATP [cytosol] + H2O [cytosol] + 1,2-ditetradecanoyl-sn-glycerol 3-phosphate [cytosol] => ADP [cytosol] + H+ [cytosol] + 1,2-ditetradecanoyl-sn-glycerol 3-phosphate [periplasm] + Phosphate [cytosol] | several | - | k141_390_96 | -